Photosynthesis in an organism or community that the file does not name
Subsystem of ModelinRefCondition_sqdg180_c (bgoli/cbmpy-dev), a genome-scale metabolic model of an organism or community that the file does not name. It holds 11 reactions.
The model file names no subsystems; reactions are grouped by the subsystem or pathway that their identifiers have in BiGG, VMH, KEGG or MetaCyc, so a group may be only a fragment of its pathway.

1. Mehler reaction, EC 1.6.3.2
   H+ + 0.5 O2 + Nicotinamide adenine dinucleotide phosphate - reduced → H2O + Nicotinamide adenine dinucleotide phosphate  (cytosol)

2. photosystem I (ferrocytochrome)
   2 Ferrocytochrome c6 [thylakoid lumen] + 2 Oxidized ferredoxin [cytosol] + 2 Photon [cytosol] → 2 Ferricytochrome c6 [thylakoid lumen] + 2 Reduced ferredoxin [cytosol]

3. ferredoxin---NADP+ reductase, EC 1.18.1.2
   H+ + Nicotinamide adenine dinucleotide phosphate + 2 Reduced ferredoxin ⇌ Nicotinamide adenine dinucleotide phosphate - reduced + 2 Oxidized ferredoxin  (cytosol)

4. photosystem I (plastocyanin)
   2 Plastocyanin(Cu+) [thylakoid lumen] + 2 Oxidized ferredoxin [cytosol] + 2 Photon [cytosol] → 2 Plastocyanin(Cu2+) [thylakoid lumen] + 2 Reduced ferredoxin [cytosol]

5. Cyclic Electron Flow
   2 H+ [cytosol] + Plastoquinone [thylakoid lumen] + 2 Reduced ferredoxin [cytosol] → Plastoquinol [thylakoid lumen] + 2 Oxidized ferredoxin [cytosol]

6. cytochrome oxidase bd (plastocianine-8_ 2 protons) (lumen)
   Plastoquinol + 0.5 O2 → Plastoquinone + H2O  (thylakoid lumen)

7. photosystem II
   2 H+ [cytosol] + Plastoquinone [thylakoid lumen] + H2O [thylakoid lumen] + 2 Photon [cytosol] → 2 H+ [thylakoid lumen] + Plastoquinol [thylakoid lumen] + 0.5 O2 [thylakoid lumen]

8. cytochrome b6/f complex
   2 H+ [cytosol] + Plastoquinol [thylakoid lumen] + 2 Plastocyanin(Cu2+) [thylakoid lumen] → 4 H+ [thylakoid lumen] + Plastoquinone [thylakoid lumen] + 2 Plastocyanin(Cu+) [thylakoid lumen]

9. cytochrome c oxidase, synechocystis (2 protons)
   4 H+ [cytosol] + 2 Plastocyanin(Cu+) [thylakoid lumen] + 0.5 O2 [thylakoid lumen] → 2 H+ [thylakoid lumen] + 2 Plastocyanin(Cu2+) [thylakoid lumen] + H2O [thylakoid lumen]

10. cytochrome b6/f complex
   2 H+ [cytosol] + 2 Ferricytochrome c6 [thylakoid lumen] + Plastoquinol [thylakoid lumen] → 4 H+ [thylakoid lumen] + 2 Ferrocytochrome c6 [thylakoid lumen] + Plastoquinone [thylakoid lumen]

11. cytochrome c oxidase, synechocystis (2 protons)
   4 H+ [cytosol] + 2 Ferrocytochrome c6 [thylakoid lumen] + 0.5 O2 [thylakoid lumen] → 2 H+ [thylakoid lumen] + 2 Ferricytochrome c6 [thylakoid lumen] + H2O [thylakoid lumen]